One subsystem of Path2Models BMID000000141159, a genome-scale metabolic model of Bacteroides fragilis (strain YCH46): 1 reaction and 2 genes.
The model assigns no subsystems; reactions are grouped by the KEGG pathway of their KEGG reaction, so a group may be only a fragment of its pathway. Arrows are two-way because the pipeline did not curate directions.

reaction | equation | compartment | EC | gene rule | PMID
Acetyl-CoA:carbon-dioxide ligase (ADP-forming) | H(+) + malonyl-CoA(5-) + ADP + phosphate <-> acetyl-CoA(4-) + ATP + bicarbonate | intracellular | 6.4.1.2 | BF1612 or BF3529 | -

Subsystem: Aflatoxin biosynthesis